Transport, periplasmatic in Vibrio parahaemolyticus AN 5034 (part 1 of 2)
Subsystem of AGORA2 Vibrio parahaemolyticus AN 5034, a genome-scale metabolic model of Vibrio parahaemolyticus AN 5034, version 2.01. It holds 342 reactions.

reaction | equation | compartment | EC | gene rule | PMID
15DAPtex: 1,5-Diaminopentane diffusion extracellular to periplasm | 1,5-Diaminopentane [extracellular space] ⇌ 1,5-Diaminopentane [periplasm] | several | - | - | -
CADVtpp: Lysine/Cadaverine antiporter, periplasmatic | 1,5-Diaminopentane [cytosol] + H+ [periplasm] + L-lysine [periplasm] ⇌ 1,5-Diaminopentane [periplasm] + H+ [cytosol] + L-lysine [cytosol] | several | - | - | -
LYSt3rpp: L-lysine transport out via proton antiport reversible, periplasmatic | H+ [periplasm] + L-lysine [cytosol] ⇌ H+ [cytosol] + L-lysine [periplasm] | several | - | - | -
LYS_Ltex: L-lysine diffusion extracellular to periplasm | L-lysine [extracellular space] ⇌ L-lysine [periplasm] | several | - | - | -
2DMMQ8tex: 2-Demethylmenaquinone 8 diffusion extracellular to periplasm | 2-Demethylmenaquinone 8 [extracellular space] ⇌ 2-Demethylmenaquinone 8 [periplasm] | several | - | - | -
2DMMQ8abcpp: 2-Demethylmenaquinone 8 uptake via ABC transporter, periplasmatic | 2-Demethylmenaquinone 8 [periplasm] + ATP [cytosol] + H2O [cytosol] → 2-Demethylmenaquinone 8 [cytosol] + ADP [cytosol] + H+ [cytosol] + phosphate [cytosol] | several | - | - | -
2HYOXPLACtex: 2-Hydroxyphenylacetate diffusion extracellular to periplasm | 2-Hydroxyphenylacetate [extracellular space] ⇌ 2-Hydroxyphenylacetate [periplasm] | several | - | - | -
2HYOXPLACt2rpp: 2-Hydroxyphenylacetate transport in via proton symport reversible, periplasmatic | 2-Hydroxyphenylacetate [periplasm] + H+ [periplasm] ⇌ 2-Hydroxyphenylacetate [cytosol] + H+ [cytosol] | several | - | - | -
34DHPHEtex: L-dopa diffusion extracellular to periplasm | L-dopa [extracellular space] ⇌ L-dopa [periplasm] | several | - | - | -
DOPA34DHPHEtpp: L-Dopa/Dopamine antiport, periplasmatic | L-dopa [periplasm] + Dopamine [cytosol] ⇌ L-dopa [cytosol] + Dopamine [periplasm] | several | - | - | -
DOPAtex: Dopamine diffusion extracellular to periplasm | Dopamine [extracellular space] ⇌ Dopamine [periplasm] | several | - | - | -
4HPHACtex: 4-hydroxyphenylacetate diffusion extracellular to periplasm | 4-hydroxyphenylacetate [extracellular space] ⇌ 4-hydroxyphenylacetate [periplasm] | several | - | - | -
HPACt2rpp: hydroxyphenylacetate transport in via proton symporter, periplasmatic | 4-hydroxyphenylacetate [periplasm] + H+ [periplasm] ⇌ 4-hydroxyphenylacetate [cytosol] + H+ [cytosol] | several | - | - | -
5ASAtex: 5-aminosalicylic acid (Mesalamine) diffusion extracellular to periplasm | 5-Aminosalicylic Acid (Mesalamine) [extracellular space] ⇌ 5-Aminosalicylic Acid (Mesalamine) [periplasm] | several | - | - | -
5ASAppp: 5-aminosalicylic acid permease, periplasmatic | 5-Aminosalicylic Acid (Mesalamine) [periplasm] ⇌ 5-Aminosalicylic Acid (Mesalamine) [cytosol] | several | - | - | -
5FURAtex: 5-Fluorouracil diffusion extracellular to periplasm | 5-Fluorouracil [extracellular space] ⇌ 5-Fluorouracil [periplasm] | several | - | - | -
5FURAtpp: 5-Fluorouracil transport via Faciliated Diffusion, periplasmatic | 5-Fluorouracil [periplasm] ⇌ 5-Fluorouracil [cytosol] | several | - | - | -
AC5ASAppp: N-Acetyl-5-Aminosalicylic Acid permease, periplasmatic | N-Acetyl-5-Aminosalicylic Acid [cytosol] ⇌ N-Acetyl-5-Aminosalicylic Acid [periplasm] | several | - | - | -
AC5ASAtex: N-Acetyl-5-Aminosalicylic Acid diffusion extracellular to periplasm | N-Acetyl-5-Aminosalicylic Acid [extracellular space] ⇌ N-Acetyl-5-Aminosalicylic Acid [periplasm] | several | - | - | -
ACALDtex: acetaldehyde diffusion extracellular to periplasm | Acetaldehyde [extracellular space] ⇌ Acetaldehyde [periplasm] | several | - | - | -
ACALDtpp: Acetaldehyde Reversible Transport, periplasmatic | Acetaldehyde [periplasm] ⇌ Acetaldehyde [cytosol] | several | - | - | -
ACGAMtex: N-acetyl-D-glucosamine diffusion extracellular to periplasm | N-acetyl-D-glucosamine [extracellular space] ⇌ N-acetyl-D-glucosamine [periplasm] | several | - | - | -
ACGAMt2pp: N-acetylglucosamine transport via proton symport irreversible, periplasmatic | N-acetyl-D-glucosamine [periplasm] + H+ [periplasm] → N-acetyl-D-glucosamine [cytosol] + H+ [cytosol] | several | - | - | -
ACGAptspp: N-Acetyl-D-glucosamine transport via PEP:Pyr PTS, periplasmatic | N-acetyl-D-glucosamine [periplasm] + Phosphoenolpyruvate [cytosol] → N-acetyl-D-glucosamine 6-phosphate(2-) [cytosol] + Pyruvate [cytosol] | several | - | - | -
ACISNZDppp: N-Acetylisoniazid permease, periplasmatic | N-Acetylisoniazid [cytosol] ⇌ N-Acetylisoniazid [periplasm] | several | - | - | -
ACISNZDtex: N-Acetylisoniazid diffusion extracellular to periplasm | N-Acetylisoniazid [extracellular space] ⇌ N-Acetylisoniazid [periplasm] | several | - | - | -
ACtex: acetate diffusion extracellular to periplasm | Acetate [extracellular space] ⇌ Acetate [periplasm] | several | - | - | -
ACtrpp: acetate transporter, periplasmatic | Acetate [periplasm] ⇌ Acetate [cytosol] | several | - | - | -
ADNtex: Adenosine diffusion extracellular to periplasm | Adenosine [extracellular space] ⇌ Adenosine [periplasm] | several | - | - | -
ADNCNT3tcpp: Adenosine Transport Cnt3, periplasmatic | Adenosine [periplasm] + H+ [periplasm] ⇌ Adenosine [cytosol] + H+ [cytosol] | several | - | - | -
ADOCBLtex: Adenosylcobalamin diffusion extracellular to periplasm | Adenosylcobalamin [extracellular space] ⇌ Adenosylcobalamin [periplasm] | several | - | - | -
AKGtex: 2-Oxoglutarate diffusion extracellular to periplasm | 2-Oxoglutarate [extracellular space] ⇌ 2-Oxoglutarate [periplasm] | several | - | - | -
AKGt2rpp: 2-oxoglutarate reversible transport via symport, periplasmatic | 2-Oxoglutarate [periplasm] + H+ [periplasm] ⇌ 2-Oxoglutarate [cytosol] + H+ [cytosol] | several | - | - | -
ALAASPtex: L-alanyl-L-aspartate diffusion extracellular to periplasm | L-alanyl-L-aspartate [extracellular space] ⇌ L-alanyl-L-aspartate [periplasm] | several | - | - | -
ALAASPabcpp: L-alanyl-L-aspartate transport via ABC system, periplasmatic | L-alanyl-L-aspartate [periplasm] + ATP [cytosol] + H2O [cytosol] → ADP [cytosol] + L-alanyl-L-aspartate [cytosol] + H+ [cytosol] + phosphate [cytosol] | several | - | - | -
ALAGLNtex: L-alanyl-L-glutamine diffusion extracellular to periplasm | L-alanyl-L-glutamine [extracellular space] ⇌ L-alanyl-L-glutamine [periplasm] | several | - | - | -
ALAGLNabcpp: L-alanyl-L-glutamine transport via ABC system, periplasmatic | L-alanyl-L-glutamine [periplasm] + ATP [cytosol] + H2O [cytosol] → ADP [cytosol] + L-alanyl-L-glutamine [cytosol] + H+ [cytosol] + phosphate [cytosol] | several | - | - | -
ALAGLUtex: L-alanyl-L-glutamate diffusion extracellular to periplasm | L-alanyl-L-glutamate [extracellular space] ⇌ L-alanyl-L-glutamate [periplasm] | several | - | - | -
ALAGLUabcpp: L-alanyl-L-glutamate transport via ABC system, periplasmatic | L-alanyl-L-glutamate [periplasm] + ATP [cytosol] + H2O [cytosol] → ADP [cytosol] + L-alanyl-L-glutamate [cytosol] + H+ [cytosol] + phosphate [cytosol] | several | - | - | -
ALAGLYtex: L-alanylglycine diffusion extracellular to periplasm | L-alanylglycine [extracellular space] ⇌ L-alanylglycine [periplasm] | several | - | - | -
ALAGLYabcpp: L-alanylglycine transport via ABC system, periplasmatic | L-alanylglycine [periplasm] + ATP [cytosol] + H2O [cytosol] → ADP [cytosol] + L-alanylglycine [cytosol] + H+ [cytosol] + phosphate [cytosol] | several | - | - | -
ALAHIStex: L-alanyl-L-histidine diffusion extracellular to periplasm | L-alanyl-L-histidine [extracellular space] ⇌ L-alanyl-L-histidine [periplasm] | several | - | - | -
ALAHISabcpp: L-alanyl-L-histidine transport via ABC system, periplasmatic | L-alanyl-L-histidine [periplasm] + ATP [cytosol] + H2O [cytosol] → ADP [cytosol] + L-alanyl-L-histidine [cytosol] + H+ [cytosol] + phosphate [cytosol] | several | - | - | -
ALALEUtex: L-alanyl-L-leucine diffusion extracellular to periplasm | L-alanyl-L-leucine [extracellular space] ⇌ L-alanyl-L-leucine [periplasm] | several | - | - | -
ALALEUabcpp: L-alanyl-L-leucine transport via ABC system, periplasmatic | L-alanyl-L-leucine [periplasm] + ATP [cytosol] + H2O [cytosol] → ADP [cytosol] + L-alanyl-L-leucine [cytosol] + H+ [cytosol] + phosphate [cytosol] | several | - | - | -
ALATHRtex: L-alanyl-L-threonine diffusion extracellular to periplasm | L-alanyl-L-threonine [extracellular space] ⇌ L-alanyl-L-threonine [periplasm] | several | - | - | -
ALATHRabcpp: L-alanyl-L-threonine transport via ABC system, periplasmatic | L-alanyl-L-threonine [periplasm] + ATP [cytosol] + H2O [cytosol] → ADP [cytosol] + L-alanyl-L-threonine [cytosol] + H+ [cytosol] + phosphate [cytosol] | several | - | - | -
ALA_Ltex: L-alanine diffusion extracellular to periplasm | L-alanine [extracellular space] ⇌ L-alanine [periplasm] | several | - | - | -
ALAt2rpp: L-Alanine Reversible Transport via Proton Symport, periplasmatic | L-alanine [periplasm] + H+ [periplasm] ⇌ L-alanine [cytosol] + H+ [cytosol] | several | - | - | -
ARAB_Dtex: D-Arabinose diffusion extracellular to periplasm | D-Arabinose [extracellular space] ⇌ D-Arabinose [periplasm] | several | - | - | -
ARABDt2pp: D-Arabinose transport via proton symport, periplasmatic | D-Arabinose [periplasm] + H+ [periplasm] ⇌ D-Arabinose [cytosol] + H+ [cytosol] | several | - | - | -
ARAB_Ltex: L-arabinose diffusion extracellular to periplasm | L-arabinose [extracellular space] ⇌ L-arabinose [periplasm] | several | - | - | -
ARBabcpp: L-arabinose transport via ABC system, periplasmatic | L-arabinose [periplasm] + ATP [cytosol] + H2O [cytosol] → ADP [cytosol] + L-arabinose [cytosol] + H+ [cytosol] + phosphate [cytosol] | several | 3.6.3.17 | - | -
ARBTtex: Arbutin diffusion extracellular to periplasm | Arbutin [extracellular space] ⇌ Arbutin [periplasm] | several | - | - | -
ARBTptspp: arbutin transport via PEP:Pyr PTS, periplasmatic | Arbutin [periplasm] + Phosphoenolpyruvate [cytosol] → Arbutin 6-phosphate [cytosol] + Pyruvate [cytosol] | several | - | - | -
ARG_Ltex: L-arginine diffusion extracellular to periplasm | L-arginine [extracellular space] ⇌ L-arginine [periplasm] | several | - | - | -
ASP_Ltex: L-aspartate diffusion extracellular to periplasm | L-aspartate [extracellular space] ⇌ L-aspartate [periplasm] | several | - | - | -
ASPabcpp: L-aspartate transport via ABC system, periplasmatic | L-aspartate [periplasm] + ATP [cytosol] + H2O [cytosol] → ADP [cytosol] + L-aspartate [cytosol] + H+ [cytosol] + phosphate [cytosol] | several | 3.6.3.21 | - | -
ASPt2_3pp: L-asparate transport via proton symport (3 H), periplasmatic | L-aspartate [periplasm] + 3 H+ [periplasm] → L-aspartate [cytosol] + 3 H+ [cytosol] | several | - | - | -
C02528tex: chenodeoxycholate diffusion extracellular to periplasm | chenodeoxycholate [extracellular space] ⇌ chenodeoxycholate [periplasm] | several | - | - | -
CA2tex: calcium(2+) diffusion extracellular to periplasm | calcium(2+) [extracellular space] ⇌ calcium(2+) [periplasm] | several | 3.6.3.8 | - | -
CAt4ipp: Calcium transport via proton antiport, irreversible, periplasmatic | calcium(2+) [periplasm] + H+ [cytosol] → calcium(2+) [cytosol] + H+ [periplasm] | several | - | - | -
CBL1tex: Cob(I)alamin diffusion extracellular to periplasm | Cob(I)alamin [extracellular space] ⇌ Cob(I)alamin [periplasm] | several | - | - | -
CBL1abcpp: Cob(1)alamin transport via ABC system, periplasmatic | ATP [cytosol] + Cob(I)alamin [periplasm] + H2O [cytosol] → ADP [cytosol] + Cob(I)alamin [cytosol] + H+ [cytosol] + phosphate [cytosol] | several | 3.6.3.33 | - | -
CBL2tex: Cob(II)alamin diffusion extracellular to periplasm | Cob(II)alamin [extracellular space] ⇌ Cob(II)alamin [periplasm] | several | - | - | -
CBL2abcpp: Cob(II)alamin transport via ABC system, periplasmatic | ATP [cytosol] + Cob(II)alamin [periplasm] + H2O [cytosol] → ADP [cytosol] + Cob(II)alamin [cytosol] + H+ [cytosol] + phosphate [cytosol] | several | - | - | -
CD2abc1pp: cadmium transport out via ABC system, periplasmatic | ATP [cytosol] + Cadmium [cytosol] + H2O [cytosol] → ADP [cytosol] + Cadmium [periplasm] + H+ [cytosol] + phosphate [cytosol] | several | - | - | -
CD2tex: Cadmium diffusion extracellular to periplasm | Cadmium [extracellular space] ⇌ Cadmium [periplasm] | several | - | - | -
CELLBtex: cellobiose diffusion extracellular to periplasm | cellobiose [extracellular space] ⇌ cellobiose [periplasm] | several | - | - | -
CELBptspp: cellobiose transport via PEPPyr PTS, periplasmatic | cellobiose [periplasm] + Phosphoenolpyruvate [cytosol] → 6-Phospho-beta-D-glucosyl-(1,4)-D-glucose [cytosol] + Pyruvate [cytosol] | several | - | - | -
CGLYtex: L-cysteinylglycine diffusion extracellular to periplasm | L-cysteinylglycine [extracellular space] ⇌ L-cysteinylglycine [periplasm] | several | - | - | -
CGLYabcpp: L-cysteinylglycine transport via ABC system, periplasmatic | ATP [cytosol] + L-cysteinylglycine [periplasm] + H2O [cytosol] → ADP [cytosol] + L-cysteinylglycine [cytosol] + H+ [cytosol] + phosphate [cytosol] | several | - | - | -
CHOLATEtex: Cholate diffusion extracellular to periplasm | Cholate [extracellular space] ⇌ Cholate [periplasm] | several | - | - | -
CHOLtex: Choline diffusion extracellular to periplasm | Choline [extracellular space] ⇌ Choline [periplasm] | several | - | - | -
CHLt2rpp: choline transport via proton symport, reversible, periplasmatic | Choline [periplasm] + H+ [periplasm] ⇌ Choline [cytosol] + H+ [cytosol] | several | - | - | -
CITtex: Citrate diffusion extracellular to periplasm | Citrate [extracellular space] ⇌ Citrate [periplasm] | several | - | - | -
CITt2pp: citrate transport in via proton symport, periplasmatic | Citrate [periplasm] + H+ [periplasm] → Citrate [cytosol] + H+ [cytosol] | several | - | - | -
FEDCabcpp: iron (III) dicitrate transport via ABC system, periplasmatic | ATP [cytosol] + 2 Citrate [periplasm] + Fe3+ [periplasm] + H2O [cytosol] → ADP [cytosol] + 2 Citrate [cytosol] + Fe3+ [cytosol] + H+ [cytosol] + phosphate [cytosol] | several | - | - | -
CLtex: Chloride diffusion extracellular to periplasm | Chloride [extracellular space] ⇌ Chloride [periplasm] | several | - | - | -
r2137pp: Major Facilitator(MFS) TCDB:2.A.1.14.6, periplasmatic | Chloride [periplasm] ⇌ Chloride [cytosol] | several | - | - | -
CO2tex: carbon dioxide diffusion extracellular to periplasm | CO2 [extracellular space] ⇌ CO2 [periplasm] | several | - | - | -
CO2tpp: CO2 Transporter via Diffusion, periplasmatic | CO2 [periplasm] ⇌ CO2 [cytosol] | several | - | - | -
COBALT2tex: Co2+ diffusion extracellular to periplasm | Co2+ [extracellular space] ⇌ Co2+ [periplasm] | several | - | - | -
COBALTt5pp: cobalt transport in/out via permease (no H+), periplasmatic | Co2+ [cytosol] ⇌ Co2+ [periplasm] | several | - | - | -
CU2tex: Cu2+ diffusion extracellular to periplasm | Cu2+ [extracellular space] ⇌ Cu2+ [periplasm] | several | - | - | -
Cuabcpp: Copper transport via ABC system, periplasmatic | ATP [cytosol] + Cu2+ [periplasm] + H2O [cytosol] → ADP [cytosol] + Cu2+ [cytosol] + H+ [cytosol] + phosphate [cytosol] | several | - | - | -
Cut1pp: Copper export via ATPase, periplasmatic | ATP [cytosol] + Cu2+ [cytosol] + H2O [cytosol] → ADP [cytosol] + Cu2+ [periplasm] + H+ [cytosol] + phosphate [cytosol] | several | - | - | -
CYTDtex: Cytidine diffusion extracellular to periplasm | Cytidine [extracellular space] ⇌ Cytidine [periplasm] | several | - | - | -
CYTDt2rpp: Cytidine Transport in via Proton Symport, Reversible, periplasmatic | Cytidine [periplasm] + H+ [periplasm] ⇌ Cytidine [cytosol] + H+ [cytosol] | several | - | - | -
DAD_2tex: 2-deoxyadenosine diffusion extracellular to periplasm | 2-deoxyadenosine [extracellular space] ⇌ 2-deoxyadenosine [periplasm] | several | - | - | -
DADNt2rpp: deoxyadenosine transport in via proton symport reversible, periplasmatic | 2-deoxyadenosine [periplasm] + H+ [periplasm] ⇌ 2-deoxyadenosine [cytosol] + H+ [cytosol] | several | - | - | -
DCHACtex: deoxycholic acid diffusion extracellular to periplasm | deoxycholic acid [extracellular space] ⇌ deoxycholic acid [periplasm] | several | - | - | -
DCYTtex: Deoxycytidine diffusion extracellular to periplasm | Deoxycytidine [extracellular space] ⇌ Deoxycytidine [periplasm] | several | - | - | -
DCYTt2rpp: deoxycytidine transport in via proton symport reversible, periplasmatic | Deoxycytidine [periplasm] + H+ [periplasm] ⇌ Deoxycytidine [cytosol] + H+ [cytosol] | several | - | - | -
DFDCYTDtex: Gemcitabine diffusion extracellular to periplasm | Gemcitabine [extracellular space] ⇌ Gemcitabine [periplasm] | several | - | - | -
DFDCYTDDepp: Cytidine Deaminase (Gemcitabine), periplasmatic | Gemcitabine + H2O + H+ → 2,2-Difluorodeoxyuridine + Ammonium | periplasm | - | - | -
DFDURItex: 2,2-Difluorodeoxyuridine diffusion extracellular to periplasm | 2,2-Difluorodeoxyuridine [extracellular space] ⇌ 2,2-Difluorodeoxyuridine [periplasm] | several | - | - | -
DGCHOLtex: glycochenodeoxycholate diffusion extracellular to periplasm | glycochenodeoxycholate [extracellular space] ⇌ glycochenodeoxycholate [periplasm] | several | - | - | -
DGSNtex: Deoxyguanosine diffusion extracellular to periplasm | Deoxyguanosine [extracellular space] ⇌ Deoxyguanosine [periplasm] | several | - | - | -
DGSNt2pp: deoxyguanosine transport in via proton symport, periplasmatic | Deoxyguanosine [periplasm] + H+ [periplasm] → Deoxyguanosine [cytosol] + H+ [cytosol] | several | - | - | -
DINtex: Deoxyinosine diffusion extracellular to periplasm | Deoxyinosine [extracellular space] ⇌ Deoxyinosine [periplasm] | several | - | - | -
DINSt2pp: deoxyinosine transport in via proton symport, periplasmatic | Deoxyinosine [periplasm] + H+ [periplasm] → Deoxyinosine [cytosol] + H+ [cytosol] | several | - | - | -
DMSOtex: Dimethyl sulfoxide diffusion extracellular to periplasm | Dimethyl sulfoxide [extracellular space] ⇌ Dimethyl sulfoxide [periplasm] | several | - | - | -
DMStex: Dimethyl sulfide diffusion extracellular to periplasm | Dimethyl sulfide [extracellular space] ⇌ Dimethyl sulfide [periplasm] | several | - | - | -
DRIBtex: 2-deoxy-D-ribose diffusion extracellular to periplasm | 2-deoxy-D-ribose [extracellular space] ⇌ 2-deoxy-D-ribose [periplasm] | several | - | - | -
DRIBabcpp: Deoxyribose transport via ABC system, periplasmatic | ATP [cytosol] + 2-deoxy-D-ribose [periplasm] + H2O [cytosol] → ADP [cytosol] + 2-deoxy-D-ribose [cytosol] + H+ [cytosol] + phosphate [cytosol] | several | - | - | -
DURItex: Deoxyuridine diffusion extracellular to periplasm | Deoxyuridine [extracellular space] ⇌ Deoxyuridine [periplasm] | several | - | - | -
DURIt2pp: deoxyuridine transport in via proton symport, periplasmatic | Deoxyuridine [periplasm] + H+ [periplasm] → Deoxyuridine [cytosol] + H+ [cytosol] | several | - | - | -
ETOHtex: ethanol diffusion extracellular to periplasm | Ethanol [extracellular space] ⇌ Ethanol [periplasm] | several | - | - | -
ETOHt2rpp: ethanol reversible transport via proton symport, periplasmatic | Ethanol [periplasm] + H+ [periplasm] ⇌ Ethanol [cytosol] + H+ [cytosol] | several | - | - | -
FCSNtex: 5-Fluorocytosine diffusion extracellular to periplasm | 5-Fluorocytosine [extracellular space] ⇌ 5-Fluorocytosine [periplasm] | several | - | - | -
FCSNtpp: 5-fluorocytosine transport via Faciliated Diffusion, periplasmatic | 5-Fluorocytosine [periplasm] ⇌ 5-Fluorocytosine [cytosol] | several | - | - | -
FE2tex: Fe2+ diffusion extracellular to periplasm | Fe2+ [extracellular space] ⇌ Fe2+ [periplasm] | several | - | - | -
FE2abcpp: iron (II) transport via ABC system, periplasmatic | ATP [cytosol] + Fe2+ [periplasm] + H2O [cytosol] → ADP [cytosol] + Fe2+ [cytosol] + H+ [cytosol] + phosphate [cytosol] | several | - | - | -
FE3tex: Fe3+ diffusion extracellular to periplasm | Fe3+ [extracellular space] ⇌ Fe3+ [periplasm] | several | - | - | -
FE3abcpp: iron (III) transport via ABC system, periplasmatic | ATP [cytosol] + Fe3+ [periplasm] + H2O [cytosol] → ADP [cytosol] + Fe3+ [cytosol] + H+ [cytosol] + phosphate [cytosol] | several | 3.6.3.30 | - | -
FORtex: Formate diffusion extracellular to periplasm | Formate [extracellular space] ⇌ Formate [periplasm] | several | - | - | -
FORt2rpp: formate transport in via proton symport, periplasmatic | Formate [periplasm] + H+ [periplasm] ⇌ Formate [cytosol] + H+ [cytosol] | several | - | - | -
FRUtex: D-Fructose diffusion extracellular to periplasm | D-Fructose [extracellular space] ⇌ D-Fructose [periplasm] | several | - | - | -
FRUptspp: D-fructose transport via PEP:Pyr PTS, periplasmatic | D-Fructose [periplasm] + Phosphoenolpyruvate [cytosol] → D-Fructose 1-phosphate [cytosol] + Pyruvate [cytosol] | several | - | - | -
FUC1P_Ltex: L-Fucose 1-phosphate diffusion extracellular to periplasm | L-Fucose 1-phosphate [extracellular space] ⇌ L-Fucose 1-phosphate [periplasm] | several | - | - | -
F1PPtpp: Fucose 1-phosphate transport via phosphate antiport, periplasmatic | L-Fucose 1-phosphate [periplasm] + 2 phosphate [cytosol] ⇌ L-Fucose 1-phosphate [cytosol] + 2 phosphate [periplasm] | several | - | - | -
FUMtex: Fumarate diffusion extracellular to periplasm | Fumarate [extracellular space] ⇌ Fumarate [periplasm] | several | - | - | -
FUMt2pp: fumarate irreversible transport via symport, periplasmatic | Fumarate [periplasm] + H+ [periplasm] → Fumarate [cytosol] + H+ [cytosol] | several | - | - | -
G6Ptex: D-Glucose 6-phosphate diffusion extracellular to periplasm | D-Glucose 6-phosphate [extracellular space] ⇌ D-Glucose 6-phosphate [periplasm] | several | - | - | -
G6Pt6_2pp: Glucose-6-phosphate transport via phosphate antiport, periplasmatic | D-Glucose 6-phosphate [periplasm] + 2 phosphate [cytosol] → D-Glucose 6-phosphate [cytosol] + 2 phosphate [periplasm] | several | - | - | -
GALTtex: galactitol diffusion extracellular to periplasm | galactitol [extracellular space] ⇌ galactitol [periplasm] | several | - | - | -
GALTptspp: Galactitol transport via PEP:Pyr PTS, periplasmatic | galactitol [periplasm] + Phosphoenolpyruvate [cytosol] → Galactitol 1-phosphate [cytosol] + Pyruvate [cytosol] | several | - | - | -
GALtex: D-Galactose diffusion extracellular to periplasm | D-Galactose [extracellular space] ⇌ D-Galactose [periplasm] | several | - | - | -
GALabcpp: D-galactose transport via ABC system, periplasmatic | ATP [cytosol] + D-Galactose [periplasm] + H2O [cytosol] → ADP [cytosol] + D-Galactose [cytosol] + H+ [cytosol] + phosphate [cytosol] | several | 3.6.3.17 | - | -
GALt1rpp: Galactose Transport (Uniport), periplasmatic | D-Galactose [periplasm] ⇌ D-Galactose [cytosol] | several | - | - | -
GAMtex: D-Glucosamine diffusion extracellular to periplasm | D-Glucosamine [extracellular space] ⇌ D-Glucosamine [periplasm] | several | - | - | -
GAMptspp: D-glucosamine transport via PEP:Pyr PTS, periplasmatic | D-Glucosamine [periplasm] + Phosphoenolpyruvate [cytosol] → D-Glucosamine 6-phosphate [cytosol] + Pyruvate [cytosol] | several | - | - | -
GCHOLAtex: Glycocholate diffusion extracellular to periplasm | glycocholate [extracellular space] ⇌ glycocholate [periplasm] | several | - | - | -
GLCNtex: D-gluconate diffusion extracellular to periplasm | D-gluconate [extracellular space] ⇌ D-gluconate [periplasm] | several | - | - | -
GLCNt2rpp: D-gluconate transport via proton symport, reversible, periplasmatic | D-gluconate [periplasm] + H+ [periplasm] ⇌ D-gluconate [cytosol] + H+ [cytosol] | several | - | - | -
GLC_Dtex: D-glucose diffusion extracellular to periplasm | D-glucose [extracellular space] ⇌ D-glucose [periplasm] | several | - | - | -
GLCabcpp: D-glucose transport via ABC system, periplasmatic | ATP [cytosol] + D-glucose [periplasm] + H2O [cytosol] → ADP [cytosol] + D-glucose [cytosol] + H+ [cytosol] + phosphate [cytosol] | several | 3.6.3.17 | - | -
GLCptspp: D-glucose transport via PEP:Pyr PTS, periplasmatic | D-glucose [periplasm] + Phosphoenolpyruvate [cytosol] → D-Glucose 6-phosphate [cytosol] + Pyruvate [cytosol] | several | - | - | -
GLU_Ltex: L-glutamate diffusion extracellular to periplasm | L-glutamate [extracellular space] ⇌ L-glutamate [periplasm] | several | - | - | -
GLUabcpp: L-glutamate transport via ABC system, periplasmatic | ATP [cytosol] + L-glutamate [periplasm] + H2O [cytosol] → ADP [cytosol] + L-glutamate [cytosol] + H+ [cytosol] + phosphate [cytosol] | several | 3.6.3.21 | - | -
GLUt2rpp: L-glutamate transport via proton symport, reversible, periplasmatic | L-glutamate [periplasm] + H+ [periplasm] ⇌ L-glutamate [cytosol] + H+ [cytosol] | several | - | - | -
r1144pp: Major Facilitator (Mfs) Tcdb:2.A.18.6.3, periplasmatic | L-glutamate [periplasm] + Sodium [periplasm] → L-glutamate [cytosol] + Sodium [cytosol] | several | - | - | -
GLYASNtex: Glycyl-L-asparagine diffusion extracellular to periplasm | Glycyl-L-asparagine [extracellular space] ⇌ Glycyl-L-asparagine [periplasm] | several | - | - | -
GLYASNabcpp: Glycyl-L-asparagine transport via ABC system, periplasmatic | ATP [cytosol] + Glycyl-L-asparagine [periplasm] + H2O [cytosol] → ADP [cytosol] + Glycyl-L-asparagine [cytosol] + H+ [cytosol] + phosphate [cytosol] | several | - | - | -
GLYASPtex: Glycyl-L-aspartate diffusion extracellular to periplasm | Glycyl-L-aspartate [extracellular space] ⇌ Glycyl-L-aspartate [periplasm] | several | - | - | -
GLYASPabcpp: Glycyl-L-aspartate transport via ABC system, periplasmatic | ATP [cytosol] + Glycyl-L-aspartate [periplasm] + H2O [cytosol] → ADP [cytosol] + Glycyl-L-aspartate [cytosol] + H+ [cytosol] + phosphate [cytosol] | several | - | - | -
GLYBtex: glycine betaine diffusion extracellular to periplasm | glycine betaine [extracellular space] ⇌ glycine betaine [periplasm] | several | - | - | -
GLYBabcpp: Glycine betaine transport via ABC system, periplasmatic | ATP [cytosol] + glycine betaine [periplasm] + H2O [cytosol] → ADP [cytosol] + glycine betaine [cytosol] + H+ [cytosol] + phosphate [cytosol] | several | - | - | -
GLYC3Ptex: Glycerol 3-phosphate diffusion extracellular to periplasm | Glycerol 3-phosphate [extracellular space] ⇌ Glycerol 3-phosphate [periplasm] | several | - | - | -
GLYC3Ptipp: glycerol-3-phosphate transport in via proton symport irreversible, periplasmatic | Glycerol 3-phosphate [periplasm] + H+ [periplasm] → Glycerol 3-phosphate [cytosol] + H+ [cytosol] | several | - | - | -
GLYCYStex: Gly-Cys diffusion extracellular to periplasm | Gly-Cys [extracellular space] ⇌ Gly-Cys [periplasm] | several | - | - | -
GLYCYSabcpp: Gly-Cys ABC transporter, periplasmatic | ATP [cytosol] + Gly-Cys [periplasm] + H2O [cytosol] → ADP [cytosol] + Gly-Cys [cytosol] + H+ [cytosol] + phosphate [cytosol] | several | - | - | -
GLYCtex: Glycerol diffusion extracellular to periplasm | Glycerol [extracellular space] ⇌ Glycerol [periplasm] | several | - | - | -
GLYCtpp: Glycerol Transport via Channel, periplasmatic | Glycerol [cytosol] ⇌ Glycerol [periplasm] | several | - | - | -
GLYGLNtex: Glycyl-L-glutamine diffusion extracellular to periplasm | Glycyl-L-glutamine [extracellular space] ⇌ Glycyl-L-glutamine [periplasm] | several | - | - | -
GLYGLNabcpp: Glycyl-L-glutamine transport via ABC system, periplasmatic | ATP [cytosol] + Glycyl-L-glutamine [periplasm] + H2O [cytosol] → ADP [cytosol] + Glycyl-L-glutamine [cytosol] + H+ [cytosol] + phosphate [cytosol] | several | - | - | -
GLYGLUtex: Glycyl-L-glutamate diffusion extracellular to periplasm | Glycyl-L-glutamate [extracellular space] ⇌ Glycyl-L-glutamate [periplasm] | several | - | - | -
GLYGLUabcpp: Glycyl-L-glutamate transport via ABC system, periplasmatic | ATP [cytosol] + Glycyl-L-glutamate [periplasm] + H2O [cytosol] → ADP [cytosol] + Glycyl-L-glutamate [cytosol] + H+ [cytosol] + phosphate [cytosol] | several | - | - | -
GLYLEUtex: Glycylleucine diffusion extracellular to periplasm | Glycylleucine [extracellular space] ⇌ Glycylleucine [periplasm] | several | - | - | -
GLYLEUPEPT1tcpp: Transport of Glycylleucine by the Apical Pept1 Amino Acid Transporters, periplasmatic | Glycylleucine [periplasm] + H+ [periplasm] → Glycylleucine [cytosol] + H+ [cytosol] | several | - | - | -
GLYMETtex: Glycyl-L-methionine diffusion extracellular to periplasm | Glycyl-L-methionine [extracellular space] ⇌ Glycyl-L-methionine [periplasm] | several | - | - | -
GLYMETabcpp: Glycyl-L-methionine transport via ABC system, periplasmatic | ATP [cytosol] + Glycyl-L-methionine [periplasm] + H2O [cytosol] → ADP [cytosol] + Glycyl-L-methionine [cytosol] + H+ [cytosol] + phosphate [cytosol] | several | - | - | -
GLYPHEtex: Glycylphenylalanine diffusion extracellular to periplasm | Glycylphenylalanine [extracellular space] ⇌ Glycylphenylalanine [periplasm] | several | - | - | -
GLYPHEabcpp: Glycyl-L-phenylalanine transport via ABC system, periplasmatic | ATP [cytosol] + Glycylphenylalanine [periplasm] + H2O [cytosol] → ADP [cytosol] + Glycylphenylalanine [cytosol] + H+ [cytosol] + phosphate [cytosol] | several | - | - | -
GLYPROtex: Glycylproline diffusion extracellular to periplasm | Glycylproline [extracellular space] ⇌ Glycylproline [periplasm] | several | - | - | -